One subsystem of AGORA2 Blautia nov ERR2230116, a genome-scale metabolic model of Blautia nov ERR2230116, version 2.01: 177 reactions and 22 genes (part 1 of 2).

- 14-methyl-hexa-decanoyl-ACP + Coenzyme A <-> acyl carrier protein + fa12coa,Anteiso-C17:0 CoA Anteisoheptadecanoyl-CoA in the cytosol. 14-methyl-hexa-decanoyl-ACP[acyl-carrier-protein] transferase (EC 2.3.1.180), encoded by ERR2230116.contigs.RAST.CDS.2196.
- 2-methylbutanoyl-CoA(4-) + acyl carrier protein <-> 2-methylbutanoyl-ACP,2-methylbutyryl-ACP + Coenzyme A in the cytosol. 2-methylbutanoyl-CoA[acyl-carrier-protein] transferase (EC 2.3.1.180), encoded by ERR2230116.contigs.RAST.CDS.2196.
- 12-methyl-tetra-decanoyl-ACP + Coenzyme A <-> acyl carrier protein + fa4coa,Anteiso-C15:0 CoA Anteisopentadecanoyl-CoA in the cytosol. 12-methyl-tetra-decanoyl-ACP[acyl-carrier-protein] transferase (EC 2.3.1.180), encoded by ERR2230116.contigs.RAST.CDS.2196.
- acyl carrier protein + isobutyryl-CoA(4-) <-> 2-methylpropionyl-ACP,isobutyryl-ACP + Coenzyme A in the cytosol. 2-methylpropionyl-CoA[acyl-carrier-protein] transferase (EC 2.3.1.180), encoded by ERR2230116.contigs.RAST.CDS.2196.
- 14-methyl-pentadecanoyl-ACP + Coenzyme A <-> acyl carrier protein + fa6coa,Iso-C16:0 CoA Isohexadecanoyl-CoA in the cytosol. 14-methyl-pentadecanoyl-ACP[acyl-carrier-protein] transferase (EC 2.3.1.180), encoded by ERR2230116.contigs.RAST.CDS.2196.
- 15-methyl-hexa-decanoyl-ACP + Coenzyme A <-> acyl carrier protein + fa11coa, Iso-C17:0 CoA Isoheptadecanoyl-CoA in the cytosol. 15-methyl-hexa-decanoyl-ACP[acyl-carrier-protein] transferase (EC 2.3.1.180), encoded by ERR2230116.contigs.RAST.CDS.2196.
- 13-methyl-tetra-decanoyl-ACP + Coenzyme A <-> acyl carrier protein + fa3coa,Iso-C15:0 CoA Isopentadecanoyl-CoA in the cytosol. 13-methyl-tetra-decanoyl-ACP[acyl-carrier-protein] transferase (EC 2.3.1.180), encoded by ERR2230116.contigs.RAST.CDS.2196.
- 12-methyl-tridecanoyl-ACP + Coenzyme A <-> acyl carrier protein + fa1coa,Iso-C14:0 CoA Isotetradecanoyl-CoA in the cytosol. 12-methyl-tridecanoyl-ACP[acyl-carrier-protein] transferase (EC 2.3.1.180), encoded by ERR2230116.contigs.RAST.CDS.2196.
- acyl carrier protein + Isovaleryl-CoA <-> 3-methylbutanoyl-ACP,isovaleryl-ACP + Coenzyme A in the cytosol. 3-methylbutanoyl-CoA[acyl-carrier-protein] transferase (EC 2.3.1.180), encoded by ERR2230116.contigs.RAST.CDS.2196.
- Coenzyme A + Palmitoyl-ACP (n-C16:0ACP) <-> acyl carrier protein + Palmitoyl-CoA (n-C16:0CoA) in the cytosol. hexadecanoyl-ACP[acyl-carrier-protein] transferase (EC 2.3.1.180), encoded by ERR2230116.contigs.RAST.CDS.2196.
- Coenzyme A + Octadecanoyl-ACP (n-C18:0ACP) <-> acyl carrier protein + Stearoyl-CoA (n-C18:0CoA) in the cytosol. stearyl-ACP[acyl-carrier-protein] transferase (EC 2.3.1.180), encoded by ERR2230116.contigs.RAST.CDS.2196.
- Coenzyme A + Myristoyl-ACP (n-C14:0ACP) <-> acyl carrier protein + Tetradecanoyl-CoA (n-C14:0CoA) in the cytosol. tetradecanoyl-ACP[acyl-carrier-protein] transferase (EC 2.3.1.180), encoded by ERR2230116.contigs.RAST.CDS.2196.
- 1-tetradecanoyl-sn-glycerol 3-phosphate + Tetradecanoyl-CoA (n-C14:0CoA) -> Coenzyme A + 1,2-ditetradecanoyl-sn-glycerol 3-phosphate in the cytosol. myristoyl-1-acylglycerol-3-phosphate O-acyltransferase (EC 2.3.1.51), encoded by ERR2230116.contigs.RAST.CDS.791 or ERR2230116.contigs.RAST.CDS.347.
- CTP + proton + 1,2-ditetradecanoyl-sn-glycerol 3-phosphate -> CDP-1,2-ditetradecanoylglycerol + Diphosphate in the cytosol. CDP-diacylglycerol synthetase (n-C14:0) (EC 2.7.7.41), encoded by ERR2230116.contigs.RAST.CDS.1754.
- CDP-1,2-ditetradecanoylglycerol + Glycerol 3-phosphate -> CMP + proton + Phosphatidylglycerophosphate (ditetradecanoyl, n-C14:0) in the cytosol. Phosphatidylglycerol synthase (n-C14:0) (EC 2.7.8.5), encoded by ERR2230116.contigs.RAST.CDS.3428 or ERR2230116.contigs.RAST.CDS.986.
- Water + Phosphatidylglycerophosphate (ditetradecanoyl, n-C14:0) -> Phosphatidylglycerol (ditetradecanoyl, n-C14:0) + hydrogenphosphate in the cytosol. phosphatidylglycerol phosphate phosphatase (n-C14:0) (EC 3.1.3.27), encoded by ERR2230116.contigs.RAST.CDS.1958.
- 2 Phosphatidylglycerol (ditetradecanoyl, n-C14:0) <-> cardiolipin (tetratetradecanoyl, n-C14:0) + Glycerol in the cytosol. myristoyl-cardiolipin synthase (EC 2.7.8.-), encoded by ERR2230116.contigs.RAST.CDS.1137 or ERR2230116.contigs.RAST.CDS.991.
- 2 Phosphatidylglycerol (dihexadecanoyl, n-C16:0) <-> cardiolipin (tetrahexadecanoyl, n-C16:0) + Glycerol in the cytosol. palmitoyl-cardiolipin synthase (EC 2.7.8.-), encoded by ERR2230116.contigs.RAST.CDS.991 or ERR2230116.contigs.RAST.CDS.1137.
- 2 Phosphatidylglycerol (dioctadecanoyl, n-C18:0) <-> cardiolipin (tetraoctadecanoyl, n-C18:0) + Glycerol in the cytosol. stearoyl-cardiolipin synthase (EC 2.7.8.-), encoded by ERR2230116.contigs.RAST.CDS.1137 or ERR2230116.contigs.RAST.CDS.991.
- 2 Phosphatidylglycerol (12-methyl-tetradecanoyl, anteiso-C15) <-> cardiolipin (12-methyl-tetradecanoyl, anteiso-C15) + Glycerol in the cytosol. anteisopentadecanoyl-cardiolipin synthase (EC 2.7.8.-), encoded by ERR2230116.contigs.RAST.CDS.991 or ERR2230116.contigs.RAST.CDS.1137.
- 2 Phosphatidylglycerol (14-methyl-hexadecanoyl, anteiso-C17) <-> cardiolipin (14-methyl-hexadecanoyl, anteiso-C17) + Glycerol in the cytosol. anteisoheptadecanoyl-cardiolipin synthase (EC 2.7.8.-), encoded by ERR2230116.contigs.RAST.CDS.991 or ERR2230116.contigs.RAST.CDS.1137.
- 2 Phosphatidylglycerol (12-methyltridecanoyl, iso-C14) <-> cardiolipin (12-methyl-tridecanoyl, iso-C14) + Glycerol in the cytosol. isotetradecanoyl-cardiolipin synthase (EC 2.7.8.-), encoded by ERR2230116.contigs.RAST.CDS.1137 or ERR2230116.contigs.RAST.CDS.991.
- 2 Phosphatidylglycerol (13-methyltetradecanoyl, iso-C15) <-> cardiolipin (13-methyl-tetradecanoyl, iso-C15) + Glycerol in the cytosol. isopentadecanoyl-cardiolipin synthase (EC 2.7.8.-), encoded by ERR2230116.contigs.RAST.CDS.1137 or ERR2230116.contigs.RAST.CDS.991.
- 2 Phosphatidylglycerol (14-methylpentadecanoyl, iso-C16) <-> cardiolipin (14-methyl-pentadecanoyl, iso-C16) + Glycerol in the cytosol. isohexadecanoyl-cardiolipin synthase (EC 2.7.8.-), encoded by ERR2230116.contigs.RAST.CDS.1137 or ERR2230116.contigs.RAST.CDS.991.
- 2 Phosphatidylglycerol (15-methyl-hexadecanoyl, iso-C17) <-> cardiolipin (15-methyl-hexadecanoyl, iso-C17) + Glycerol in the cytosol. isoheptadecanoyl-cardiolipin synthase (EC 2.7.8.-), encoded by ERR2230116.contigs.RAST.CDS.991 or ERR2230116.contigs.RAST.CDS.1137.
- ATP + Glycerol -> ADP + Glycerol 3-phosphate + proton in the cytosol. Glycerol Kinase (EC 2.7.1.30), encoded by ERR2230116.contigs.RAST.CDS.1605.
- Dodecanoyl-ACP (n-C12:0ACP) + Glycerol 3-phosphate -> 1-acyl-sn-glycerol 3-phosphate(2-) + acyl carrier protein in the cytosol. glycerol-3-phosphate acyltransferase (C12:0) (EC 2.3.1.15), encoded by ERR2230116.contigs.RAST.CDS.2464 and ERR2230116.contigs.RAST.CDS.2397.
- 1-acyl-sn-glycerol 3-phosphate(2-) + Dodecanoyl-ACP (n-C12:0ACP) -> acyl carrier protein + 1,2-didodecanoyl-sn-glycerol 3-phosphate in the cytosol. 1-tetradecanoyl-sn-glycerol 3-phosphate O-acyltransferase (n-C12:0) (EC 2.3.1.51), encoded by ERR2230116.contigs.RAST.CDS.347 or ERR2230116.contigs.RAST.CDS.791.
- CTP + proton + 1,2-didodecanoyl-sn-glycerol 3-phosphate -> CDP-1,2-didodecanoylglycerol + Diphosphate in the cytosol. CDP-diacylglycerol synthetase (n-C12:0) (EC 2.7.7.41), encoded by ERR2230116.contigs.RAST.CDS.1754.
- CDP-1,2-didodecanoylglycerol + Glycerol 3-phosphate -> CMP + proton + Phosphatidylglycerophosphate (didodecanoyl, n-C12:0) in the cytosol. Phosphatidylglycerol synthase (n-C12:0) (EC 2.7.8.5), encoded by ERR2230116.contigs.RAST.CDS.3428 or ERR2230116.contigs.RAST.CDS.986.
- Water + Phosphatidylglycerophosphate (didodecanoyl, n-C12:0) -> Phosphatidylglycerol (didodecanoyl, n-C12:0) + hydrogenphosphate in the cytosol. phosphatidylglycerol phosphate phosphatase (n-C14:0) (EC 3.1.3.27), encoded by ERR2230116.contigs.RAST.CDS.1958.
- CDP-1,2-didodecanoylglycerol + L-serine -> CMP + proton + phosphatidylserine (didodecanoyl, n-C12:0) in the cytosol. Phosphatidylserine syntase (n-C12:0) (EC 2.7.8.8), encoded by ERR2230116.contigs.RAST.CDS.3013.
- proton + phosphatidylserine (didodecanoyl, n-C12:0) -> Carbon dioxide + phosphatidylethanolamine (didodecanoyl, n-C12:0) in the cytosol. Phosphatidylserine decarboxylase (n-C12:0) (EC 4.1.1.65), encoded by ERR2230116.contigs.RAST.CDS.3012.
- 1-acyl-sn-glycerol 3-phosphate(2-) + Water -> laurate + Glycerol 3-phosphate + proton in the cytosol. Lysophospholipase L1 (2-acylglycerophosphotidate, n-C12:0) (EC 3.1.1.5), encoded by (ERR2230116.contigs.RAST.CDS.3387 or ERR2230116.contigs.RAST.CDS.1499) or ERR2230116.contigs.RAST.CDS.2237.
- Glycerol 3-phosphate + Myristoyl-ACP (n-C14:0ACP) -> 1-tetradecanoyl-sn-glycerol 3-phosphate + acyl carrier protein in the cytosol. glycerol-3-phosphate acyltransferase (C14:0) (EC 2.3.1.15), encoded by ERR2230116.contigs.RAST.CDS.2397 and ERR2230116.contigs.RAST.CDS.2464.
- 1-tetradecanoyl-sn-glycerol 3-phosphate + Myristoyl-ACP (n-C14:0ACP) -> acyl carrier protein + 1,2-ditetradecanoyl-sn-glycerol 3-phosphate in the cytosol. 1-tetradecanoyl-sn-glycerol 3-phosphate O-acyltransferase (n-C14:0) (EC 2.3.1.51), encoded by ERR2230116.contigs.RAST.CDS.791 or ERR2230116.contigs.RAST.CDS.347.
- 1-tetradecanoyl-sn-glycerol 3-phosphate + Water -> Glycerol 3-phosphate + proton + tetradecanoate (n-C14:0) in the cytosol. Lysophospholipase L1 (2-acylglycerophosphotidate, n-C14:0) (EC 3.1.1.5), encoded by (ERR2230116.contigs.RAST.CDS.1499 or ERR2230116.contigs.RAST.CDS.3387) or ERR2230116.contigs.RAST.CDS.2237.
- Glycerol 3-phosphate + cis-tetradec-7-enoyl-[acyl-carrier protein] (n-C14:1) -> 1-tetradec-7-enoyl-sn-glycerol 3-phosphate + acyl carrier protein in the cytosol. glycerol-3-phosphate acyltransferase (C14:1) (EC 2.3.1.15), encoded by ERR2230116.contigs.RAST.CDS.2464 and ERR2230116.contigs.RAST.CDS.2397.
- 1-tetradec-7-enoyl-sn-glycerol 3-phosphate + cis-tetradec-7-enoyl-[acyl-carrier protein] (n-C14:1) -> acyl carrier protein + 1,2-ditetradec-7-enoyl-sn-glycerol 3-phosphate in the cytosol. 1-tetradec-7-enoyl-sn-glycerol 3-phosphate O-acyltransferase (n-C14:1) (EC 2.3.1.51), encoded by ERR2230116.contigs.RAST.CDS.791 or ERR2230116.contigs.RAST.CDS.347.
- CTP + proton + 1,2-ditetradec-7-enoyl-sn-glycerol 3-phosphate -> CDP-1,2-ditetradec-7-enoylglycerol + Diphosphate in the cytosol. CDP-diacylglycerol synthetase (n-C14:1) (EC 2.7.7.41), encoded by ERR2230116.contigs.RAST.CDS.1754.
- CDP-1,2-ditetradec-7-enoylglycerol + Glycerol 3-phosphate -> CMP + proton + Phosphatidylglycerophosphate (ditetradec-7-enoyl, n-C14:1) in the cytosol. Phosphatidylglycerol synthase (n-C14:1) (EC 2.7.8.5), encoded by ERR2230116.contigs.RAST.CDS.3428 or ERR2230116.contigs.RAST.CDS.986.
- Water + Phosphatidylglycerophosphate (ditetradec-7-enoyl, n-C14:1) -> Phosphatidylglycerol (ditetradec-7-enoyl, n-C14:1) + hydrogenphosphate in the cytosol. phosphatidylglycerol phosphate phosphatase (n-C14:1) (EC 3.1.3.27), encoded by ERR2230116.contigs.RAST.CDS.1958.
- CDP-1,2-ditetradec-7-enoylglycerol + L-serine -> CMP + proton + phosphatidylserine (ditetradec-7-enoyl, n-C14:1) in the cytosol. Phosphatidylserine syntase (n-C14:1) (EC 2.7.8.8), encoded by ERR2230116.contigs.RAST.CDS.3013.
- proton + phosphatidylserine (ditetradec-7-enoyl, n-C14:1) -> Carbon dioxide + phosphatidylethanolamine (ditetradec-7-enoyl, n-C14:1) in the cytosol. Phosphatidylserine decarboxylase (n-C14:1) (EC 4.1.1.65), encoded by ERR2230116.contigs.RAST.CDS.3012.
- 1-tetradec-7-enoyl-sn-glycerol 3-phosphate + Water -> Glycerol 3-phosphate + proton + tetradecenoate (n-C14:1) in the cytosol. Lysophospholipase L1 (2-acylglycerophosphotidate, n-C14:1) (EC 3.1.1.5), encoded by (ERR2230116.contigs.RAST.CDS.1499 or ERR2230116.contigs.RAST.CDS.3387) or ERR2230116.contigs.RAST.CDS.2237.
- Glycerol 3-phosphate + Palmitoyl-ACP (n-C16:0ACP) -> 1-hexadecanoyl-sn-glycerol 3-phosphate + acyl carrier protein in the cytosol. glycerol-3-phosphate acyltransferase (C16:0) (EC 2.3.1.15), encoded by ERR2230116.contigs.RAST.CDS.2397 and ERR2230116.contigs.RAST.CDS.2464.
- 1-hexadecanoyl-sn-glycerol 3-phosphate + Palmitoyl-CoA (n-C16:0CoA) -> Coenzyme A + 1,2-dihexadecanoyl-sn-glycerol 3-phosphate in the cytosol. palmitoyl-1-acylglycerol-3-phosphate O-acyltransferase (EC 2.3.1.51), encoded by ERR2230116.contigs.RAST.CDS.791 or ERR2230116.contigs.RAST.CDS.347.
- CTP + proton + 1,2-dihexadecanoyl-sn-glycerol 3-phosphate -> CDP-1,2-dihexadecanoylglycerol + Diphosphate in the cytosol. CDP-diacylglycerol synthetase (n-C16:0) (EC 2.7.7.41), encoded by ERR2230116.contigs.RAST.CDS.1754.
- CDP-1,2-dihexadecanoylglycerol + Glycerol 3-phosphate -> CMP + proton + Phosphatidylglycerophosphate (dihexadecanoyl, n-C16:0) in the cytosol. Phosphatidylglycerol synthase (n-C16:0) (EC 2.7.8.5), encoded by ERR2230116.contigs.RAST.CDS.3428 or ERR2230116.contigs.RAST.CDS.986.
- Water + Phosphatidylglycerophosphate (dihexadecanoyl, n-C16:0) -> Phosphatidylglycerol (dihexadecanoyl, n-C16:0) + hydrogenphosphate in the cytosol. phosphatidylglycerol phosphate phosphatase (n-C16:0) (EC 3.1.3.27), encoded by ERR2230116.contigs.RAST.CDS.1958.
- CDP-1,2-dihexadecanoylglycerol + L-serine -> CMP + proton + phosphatidylserine (dihexadecanoyl, n-C16:0) in the cytosol. Phosphatidylserine syntase (n-C16:0) (EC 2.7.8.8), encoded by ERR2230116.contigs.RAST.CDS.3013.
- proton + phosphatidylserine (dihexadecanoyl, n-C16:0) -> Carbon dioxide + phosphatidylethanolamine (dihexadecanoyl, n-C16:0) in the cytosol. Phosphatidylserine decarboxylase (n-C16:0) (EC 4.1.1.65), encoded by ERR2230116.contigs.RAST.CDS.3012.
- 1-hexadecanoyl-sn-glycerol 3-phosphate + Palmitoyl-ACP (n-C16:0ACP) -> acyl carrier protein + 1,2-dihexadecanoyl-sn-glycerol 3-phosphate in the cytosol. 1-hexadecanoyl-sn-glycerol 3-phosphate O-acyltransferase (n-C16:0) (EC 2.3.1.51), encoded by ERR2230116.contigs.RAST.CDS.347 or ERR2230116.contigs.RAST.CDS.791.
- 1-hexadecanoyl-sn-glycerol 3-phosphate + Water -> Glycerol 3-phosphate + proton + Hexadecanoate (n-C16:0) in the cytosol. Lysophospholipase L1 (2-acylglycerophosphotidate, n-C16:0) (EC 3.1.1.5), encoded by (ERR2230116.contigs.RAST.CDS.3387 or ERR2230116.contigs.RAST.CDS.1499) or ERR2230116.contigs.RAST.CDS.2237.
- Glycerol 3-phosphate + cis-hexadec-9-enoyl-[acyl-carrier protein] (n-C16:1) -> 1-hexadec-9-enoyl-sn-glycerol 3-phosphate + acyl carrier protein in the cytosol. glycerol-3-phosphate acyltransferase (C16:1) (EC 2.3.1.15), encoded by ERR2230116.contigs.RAST.CDS.2464 and ERR2230116.contigs.RAST.CDS.2397.
- 1-hexadec-9-enoyl-sn-glycerol 3-phosphate + cis-hexadec-9-enoyl-[acyl-carrier protein] (n-C16:1) -> acyl carrier protein + 1,2-dihexadec-9-enoyl-sn-glycerol 3-phosphate in the cytosol. 1-hexadec-7-enoyl-sn-glycerol 3-phosphate O-acyltransferase (n-C16:1) (EC 2.3.1.51), encoded by ERR2230116.contigs.RAST.CDS.791 or ERR2230116.contigs.RAST.CDS.347.
- CTP + proton + 1,2-dihexadec-9-enoyl-sn-glycerol 3-phosphate -> CDP-1,2-dihexadec-9-enoylglycerol + Diphosphate in the cytosol. CDP-diacylglycerol synthetase (n-C16:1) (EC 2.7.7.41), encoded by ERR2230116.contigs.RAST.CDS.1754.
- CDP-1,2-dihexadec-9-enoylglycerol + Glycerol 3-phosphate -> CMP + proton + Phosphatidylglycerophosphate (dihexadec-9-enoyl, n-C16:1) in the cytosol. Phosphatidylglycerol synthase (n-C16:1) (EC 2.7.8.5), encoded by ERR2230116.contigs.RAST.CDS.986 or ERR2230116.contigs.RAST.CDS.3428.
- Water + Phosphatidylglycerophosphate (dihexadec-9-enoyl, n-C16:1) -> Phosphatidylglycerol (dihexadec-9-enoyl, n-C16:1) + hydrogenphosphate in the cytosol. phosphatidylglycerol phosphate phosphatase (n-C16:1) (EC 3.1.3.27), encoded by ERR2230116.contigs.RAST.CDS.1958.
- CDP-1,2-dihexadec-9-enoylglycerol + L-serine -> CMP + proton + phosphatidylserine (dihexadec-9-enoyl, n-C16:1) in the cytosol. Phosphatidylserine syntase (n-C16:1) (EC 2.7.8.8), encoded by ERR2230116.contigs.RAST.CDS.3013.
- proton + phosphatidylserine (dihexadec-9-enoyl, n-C16:1) -> Carbon dioxide + phosphatidylethanolamine (dihexadec-9enoyl, n-C16:1) in the cytosol. Phosphatidylserine decarboxylase (n-C16:1) (EC 4.1.1.65), encoded by ERR2230116.contigs.RAST.CDS.3012.
- 1-hexadec-9-enoyl-sn-glycerol 3-phosphate + Water -> Glycerol 3-phosphate + proton + Hexadecenoate (n-C16:1) in the cytosol. Lysophospholipase L1 (2-acylglycerophosphotidate, n-C16:1) (EC 3.1.1.5), encoded by (ERR2230116.contigs.RAST.CDS.3387 or ERR2230116.contigs.RAST.CDS.1499) or ERR2230116.contigs.RAST.CDS.2237.
- Glycerol 3-phosphate + Octadecanoyl-ACP (n-C18:0ACP) -> 1-octadecanoyl-sn-glycerol 3-phosphate + acyl carrier protein in the cytosol. glycerol-3-phosphate acyltransferase (C18:0) (EC 2.3.1.15), encoded by ERR2230116.contigs.RAST.CDS.2464 and ERR2230116.contigs.RAST.CDS.2397.
- 1-octadecanoyl-sn-glycerol 3-phosphate + Stearoyl-CoA (n-C18:0CoA) -> Coenzyme A + 1,2-dioctadecanoyl-sn-glycerol 3-phosphate in the cytosol. stearoyl-1-acylglycerol-3-phosphate O-acyltransferase (EC 2.3.1.51), encoded by ERR2230116.contigs.RAST.CDS.347 or ERR2230116.contigs.RAST.CDS.791.
- CTP + proton + 1,2-dioctadecanoyl-sn-glycerol 3-phosphate -> CDP-1,2-dioctadecanoylglycerol + Diphosphate in the cytosol. CDP-diacylglycerol synthetase (n-C18:0) (EC 2.7.7.41), encoded by ERR2230116.contigs.RAST.CDS.1754.
- CDP-1,2-dioctadecanoylglycerol + Glycerol 3-phosphate -> CMP + proton + Phosphatidylglycerophosphate (dioctadecanoyl, n-C18:0) in the cytosol. Phosphatidylglycerol synthase (n-C18:0) (EC 2.7.8.5), encoded by ERR2230116.contigs.RAST.CDS.3428 or ERR2230116.contigs.RAST.CDS.986.
- Water + Phosphatidylglycerophosphate (dioctadecanoyl, n-C18:0) -> Phosphatidylglycerol (dioctadecanoyl, n-C18:0) + hydrogenphosphate in the cytosol. phosphatidylglycerol phosphate phosphatase (n-C18:0) (EC 3.1.3.27), encoded by ERR2230116.contigs.RAST.CDS.1958.
- CDP-1,2-dioctadecanoylglycerol + L-serine -> CMP + proton + phosphatidylserine (dioctadecanoyl, n-C18:0) in the cytosol. Phosphatidylserine syntase (n-C18:0) (EC 2.7.8.8), encoded by ERR2230116.contigs.RAST.CDS.3013.
- proton + phosphatidylserine (dioctadecanoyl, n-C18:0) -> Carbon dioxide + phosphatidylethanolamine (dioctadecanoyl, n-C18:0) in the cytosol. Phosphatidylserine decarboxylase (n-C18:0) (EC 4.1.1.65), encoded by ERR2230116.contigs.RAST.CDS.3012.
- 1-octadecanoyl-sn-glycerol 3-phosphate + Octadecanoyl-ACP (n-C18:0ACP) -> acyl carrier protein + 1,2-dioctadecanoyl-sn-glycerol 3-phosphate in the cytosol. 1-octadecanoyl-sn-glycerol 3-phosphate O-acyltransferase (n-C18:0) (EC 2.3.1.51), encoded by ERR2230116.contigs.RAST.CDS.791 or ERR2230116.contigs.RAST.CDS.347.
- 1-octadecanoyl-sn-glycerol 3-phosphate + Water -> Glycerol 3-phosphate + proton + octadecanoate (n-C18:0) in the cytosol. Lysophospholipase L1 (2-acylglycerophosphotidate, n-C18:0) (EC 3.1.1.5), encoded by (ERR2230116.contigs.RAST.CDS.1499 or ERR2230116.contigs.RAST.CDS.3387) or ERR2230116.contigs.RAST.CDS.2237.
- Glycerol 3-phosphate + cis-octadec-11-enoyl-[acyl-carrier protein] (n-C18:1) -> 1-octadec-11-enoyl-sn-glycerol 3-phosphate + acyl carrier protein in the cytosol. glycerol-3-phosphate acyltransferase (C18:1) (EC 2.3.1.15), encoded by ERR2230116.contigs.RAST.CDS.2397 and ERR2230116.contigs.RAST.CDS.2464.
- 1-octadec-11-enoyl-sn-glycerol 3-phosphate + cis-octadec-11-enoyl-[acyl-carrier protein] (n-C18:1) -> acyl carrier protein + 1,2-dioctadec-11-enoyl-sn-glycerol 3-phosphate in the cytosol. 1-octadec-7-enoyl-sn-glycerol 3-phosphate O-acyltransferase (n-C18:1) (EC 2.3.1.51), encoded by ERR2230116.contigs.RAST.CDS.347 or ERR2230116.contigs.RAST.CDS.791.
- CTP + proton + 1,2-dioctadec-11-enoyl-sn-glycerol 3-phosphate -> CDP-1,2-dioctadec-11-enoylglycerol + Diphosphate in the cytosol. CDP-diacylglycerol synthetase (n-C18:1) (EC 2.7.7.41), encoded by ERR2230116.contigs.RAST.CDS.1754.
- CDP-1,2-dioctadec-11-enoylglycerol + Glycerol 3-phosphate -> CMP + proton + Phosphatidylglycerophosphate (dioctadec-11-enoyl, n-C18:1) in the cytosol. Phosphatidylglycerol synthase (n-C18:1) (EC 2.7.8.5), encoded by ERR2230116.contigs.RAST.CDS.986 or ERR2230116.contigs.RAST.CDS.3428.
- Water + Phosphatidylglycerophosphate (dioctadec-11-enoyl, n-C18:1) -> Phosphatidylglycerol (dioctadec-11-enoyl, n-C18:1) + hydrogenphosphate in the cytosol. phosphatidylglycerol phosphate phosphatase (n-C18:1) (EC 3.1.3.27), encoded by ERR2230116.contigs.RAST.CDS.1958.
- CDP-1,2-dioctadec-11-enoylglycerol + L-serine -> CMP + proton + phosphatidylserine (dioctadec-11-enoyl, n-C18:1) in the cytosol. Phosphatidylserine syntase (n-C18:1) (EC 2.7.8.8), encoded by ERR2230116.contigs.RAST.CDS.3013.
- proton + phosphatidylserine (dioctadec-11-enoyl, n-C18:1) -> Carbon dioxide + phosphatidylethanolamine (dioctadec-11-enoyl, n-C18:1) in the cytosol. Phosphatidylserine decarboxylase (n-C18:1) (EC 4.1.1.65), encoded by ERR2230116.contigs.RAST.CDS.3012.
- 1-octadec-11-enoyl-sn-glycerol 3-phosphate + Water -> Glycerol 3-phosphate + proton + octadecenoate (n-C18:1) in the cytosol. Lysophospholipase L1 (2-acylglycerophosphotidate, n-C18:1) (EC 3.1.1.5), encoded by (ERR2230116.contigs.RAST.CDS.3387 or ERR2230116.contigs.RAST.CDS.1499) or ERR2230116.contigs.RAST.CDS.2237.
- fa4coa,Anteiso-C15:0 CoA Anteisopentadecanoyl-CoA + Glycerol 3-phosphate + proton -> 1-anteisopentadecanoyl-sn-glycerol 3-phosphate (12-methyl-tetradecanoyl, anteiso-C15) + Coenzyme A in the cytosol. anteisopentadecanoyl-glycerol-3-phosphate O-acyltransferase (EC 2.3.1.15), encoded by ERR2230116.contigs.RAST.CDS.2397 and ERR2230116.contigs.RAST.CDS.2464.
- 1-anteisopentadecanoyl-sn-glycerol 3-phosphate (12-methyl-tetradecanoyl, anteiso-C15) + fa4coa,Anteiso-C15:0 CoA Anteisopentadecanoyl-CoA -> Coenzyme A + proton + 1,2-dianteisopentadecanoyl-sn-glycerol 3-phosphate (12-methyl-tetradecanoyl, anteiso-C15) in the cytosol. anteisopentadecanoyl-1-acylglycerol-3-phosphate O-acyltransferase (EC 2.3.1.51), encoded by ERR2230116.contigs.RAST.CDS.791 or ERR2230116.contigs.RAST.CDS.347.
- CTP + proton + 1,2-dianteisopentadecanoyl-sn-glycerol 3-phosphate (12-methyl-tetradecanoyl, anteiso-C15) -> CDP-1,2-dianteisopentadecanoylglycerol (12-methyl-tetradecanoyl, anteiso-C15) + Diphosphate in the cytosol. anteisopentadecanoyl-phosphatidate cytidylyltransferase (EC 2.7.7.41), encoded by ERR2230116.contigs.RAST.CDS.1754.
- CDP-1,2-dianteisopentadecanoylglycerol (12-methyl-tetradecanoyl, anteiso-C15) + Glycerol 3-phosphate -> CMP + proton + Phosphatidylglycerophosphate (12-methyl-tetradecanoyl, anteiso-C15) in the cytosol. anteisopentadecanoyl-CDPdiacylglycerolsn-glycerol-3-phosphate 3-phosphatidyltransferase (EC 2.7.8.5), encoded by ERR2230116.contigs.RAST.CDS.986 or ERR2230116.contigs.RAST.CDS.3428.
- Water + Phosphatidylglycerophosphate (12-methyl-tetradecanoyl, anteiso-C15) -> Phosphatidylglycerol (12-methyl-tetradecanoyl, anteiso-C15) + hydrogenphosphate in the cytosol. anteisopentadecanoyl-Phosphatidylglycerophosphate phosphohydrolase (EC 3.1.3.27), encoded by ERR2230116.contigs.RAST.CDS.1958.
- CDP-1,2-dianteisopentadecanoylglycerol (12-methyl-tetradecanoyl, anteiso-C15) + L-serine -> CMP + proton + Phosphatidylserine (12-methyl-tetradecanoyl, anteiso-C15) in the cytosol. anteisopentadecanoyl-CDPdiacylglycerol-serine O-phosphatidyltransferase (EC 2.7.8.8), encoded by ERR2230116.contigs.RAST.CDS.3013.
- proton + Phosphatidylserine (12-methyl-tetradecanoyl, anteiso-C15) -> Carbon dioxide + Phosphatidylethanolamine (12-methyl-tetradecanoyl, anteiso-C15) in the cytosol. anteisopentadecanoyl-phosphatidylserine decarboxylase (EC 4.1.1.65), encoded by ERR2230116.contigs.RAST.CDS.3012.
- fa12coa,Anteiso-C17:0 CoA Anteisoheptadecanoyl-CoA + Glycerol 3-phosphate -> 1-anteisoheptadecanoyl-sn-glycerol 3-phosphate (14-methyl-hexadecanoyl, anteiso-C17) + Coenzyme A in the cytosol. anteisoheptadecanoyl-glycerol-3-phosphate O-acyltransferase (EC 2.3.1.15), encoded by ERR2230116.contigs.RAST.CDS.2397 and ERR2230116.contigs.RAST.CDS.2464.
- 1-anteisoheptadecanoyl-sn-glycerol 3-phosphate (14-methyl-hexadecanoyl, anteiso-C17) + fa12coa,Anteiso-C17:0 CoA Anteisoheptadecanoyl-CoA -> Coenzyme A + 1,2-dianteisoheptadecanoyl-sn-glycerol 3-phosphate (14-methyl-hexadecanoyl, anteiso-C17) in the cytosol. anteisoheptadecanoyl-1-acylglycerol-3-phosphate O-acyltransferase (EC 2.3.1.51), encoded by ERR2230116.contigs.RAST.CDS.347 or ERR2230116.contigs.RAST.CDS.791.
- CTP + proton + 1,2-dianteisoheptadecanoyl-sn-glycerol 3-phosphate (14-methyl-hexadecanoyl, anteiso-C17) -> CDP-1,2-dianteisoheptadecanoylglycerol (14-methyl-hexadecanoyl, anteiso-C17) + Diphosphate in the cytosol. anteisoheptadecanoyl-phosphatidate cytidylyltransferase (EC 2.7.7.41), encoded by ERR2230116.contigs.RAST.CDS.1754.
- CDP-1,2-dianteisoheptadecanoylglycerol (14-methyl-hexadecanoyl, anteiso-C17) + Glycerol 3-phosphate -> CMP + proton + Phosphatidylglycerophosphate (14-methyl-hexadecanoyl, anteiso-C17) in the cytosol. anteisoheptadecanoyl-CDPdiacylglycerolsn-glycerol-3-phosphate 3-phosphatidyltransferase (EC 2.7.8.5), encoded by ERR2230116.contigs.RAST.CDS.3428 or ERR2230116.contigs.RAST.CDS.986.
- Water + Phosphatidylglycerophosphate (14-methyl-hexadecanoyl, anteiso-C17) -> Phosphatidylglycerol (14-methyl-hexadecanoyl, anteiso-C17) + hydrogenphosphate in the cytosol. anteisoheptadecanoyl-Phosphatidylglycerophosphate phosphohydrolase (EC 3.1.3.27), encoded by ERR2230116.contigs.RAST.CDS.1958.
- CDP-1,2-dianteisoheptadecanoylglycerol (14-methyl-hexadecanoyl, anteiso-C17) + L-serine -> CMP + proton + Phosphatidylserine (14-methyl-hexadecanoyl, anteiso-C17) in the cytosol. anteisoheptadecanoyl-CDPdiacylglycerol-serine O-phosphatidyltransferase (EC 2.7.8.8), encoded by ERR2230116.contigs.RAST.CDS.3013.
- proton + Phosphatidylserine (14-methyl-hexadecanoyl, anteiso-C17) -> Carbon dioxide + Phosphatidylethanolamine (14-methyl-hexadecanoyl, anteiso-C17) in the cytosol. anteisoheptadecanoyl-phosphatidylserine decarboxylase (EC 4.1.1.65), encoded by ERR2230116.contigs.RAST.CDS.3012.

Subsystem: Glycerophospholipid metabolism